A KEGG organism pathway
Organism: Plectropomus leopardus (leopard coralgrouper) (Eukaryotes > Animals > Fishes > other Teleostei) (part 10 of 12)
Projected from a reference pathway through KEGG orthologs, so not all of it need apply to this organism.

Further reactions:
- 3,4-Dihydroxymandelaldehyde <=> 3,4-Dihydroxyphenylethyleneglycol. 3,4-Dihydroxyphenylethyleneglycol + NAD+ <=> 3,4-Dihydroxymandelaldehyde + NADH + H+ (R04880, EC 1.1.1.1). Catalysed by S-(hydroxymethyl)glutathione dehydrogenase / alcohol dehydrogenase: 121947984, 121948215, 121953396, 121953486, 121953487, 121953506, 121953632, 121953643, 121953889.
- 3,4-Dihydroxyphenylethyleneglycol <=> 3-Methoxy-4-hydroxyphenylethyleneglycol. S-Adenosyl-L-methionine + 3,4-Dihydroxyphenylethyleneglycol <=> S-Adenosyl-L-homocysteine + 3-Methoxy-4-hydroxyphenylethyleneglycol (R04881, EC 2.1.1.6). Catalysed by catechol O-methyltransferase: tomt, 121948321, comtb.
- 3,4-Dihydroxymandelaldehyde <=> 3,4-Dihydroxymandelate. 3,4-Dihydroxymandelaldehyde + NAD+ + H2O <=> 3,4-Dihydroxymandelate + NADH + H+ (R04882, EC 1.2.1.5). Catalysed by aldehyde dehydrogenase (NAD(P)+): aldh3b4, aldh3b1.
- 3,4-Dihydroxymandelate <=> 3-Methoxy-4-hydroxymandelate. S-Adenosyl-L-methionine + 3,4-Dihydroxymandelate <=> S-Adenosyl-L-homocysteine + 3-Methoxy-4-hydroxymandelate (R04887, EC 2.1.1.6). Catalysed by catechol O-methyltransferase: tomt, 121948321, comtb.
- 3,4-Dihydroxymandelaldehyde <=> 3,4-Dihydroxymandelate. 3,4-Dihydroxymandelaldehyde + NADP+ + H2O <=> 3,4-Dihydroxymandelate + NADPH + H+ (R04883, EC 1.2.1.5). Catalysed by aldehyde dehydrogenase (NAD(P)+): aldh3b4, aldh3b1.
- L-Noradrenaline <=> L-Normetanephrine. S-Adenosyl-L-methionine + L-Noradrenaline <=> S-Adenosyl-L-homocysteine + L-Normetanephrine (R02534, EC 2.1.1.6). Catalysed by catechol O-methyltransferase: tomt, 121948321, comtb.
- L-Normetanephrine <=> 3-Methoxy-4-hydroxyphenylglycolaldehyde. L-Normetanephrine + H2O + Oxygen <=> 3-Methoxy-4-hydroxyphenylglycolaldehyde + Ammonia + Hydrogen peroxide (R04893, EC 1.4.3.4). Catalysed by monoamine oxidase: si:ch211-127i16.2.
- 3'-Phosphoadenylyl sulfate <=> Adenylyl sulfate. 3'-Phosphoadenylyl sulfate + H2O <=> Adenylyl sulfate + Orthophosphate (R00508, EC 3.1.3.7). Catalysed by 3'(2'), 5'-bisphosphate nucleotidase: bpnt1 (121955121); Golgi-resident PAP phosphatase: bpnt2 (121951432).
- UDP-alpha-D-galactose <=> Lactose. UDP-alpha-D-galactose + D-Glucose <=> UDP + Lactose (R00503, EC 2.4.1.22). Catalysed by beta-1,4-galactosyltransferase 1: b4galt1l, 121960985, 121960986; beta-1,4-galactosyltransferase 2: b4galt2.
- Lactose <=> alpha-D-Glucose + D-Galactose. Lactose + H2O <=> alpha-D-Glucose + D-Galactose (R01678, EC 3.2.1.23). Catalysed by beta-galactosidase: glb1.
- Raffinose <=> Sucrose. Raffinose + H2O <=> D-Galactose + Sucrose (R01103, EC 3.2.1.22). Catalysed by alpha-galactosidase: gla (121948559).
- Melibiose <=> D-Glucose. Melibiose + H2O <=> D-Galactose + D-Glucose (R01101, EC 3.2.1.22). Catalysed by alpha-galactosidase: gla.
- D-Gal alpha 1->6D-Gal alpha 1->6D-Glucose <=> D-Galactose. D-Gal alpha 1->6D-Gal alpha 1->6D-Glucose + H2O <=> D-Galactose + Melibiose (R05549, EC 3.2.1.22). Catalysed by alpha-galactosidase: gla.
- Raffinose <=> Stachyose. Stachyose + H2O <=> Raffinose + D-Galactose (R03634, EC 3.2.1.22). Catalysed by alpha-galactosidase: gla.
- 1-Alkyl-2-acylglycerol <=> 1-Alkyl-2-acylglycerophosphoethanolamine. CDP-ethanolamine + 1-Alkyl-2-acylglycerol <=> CMP + 1-Alkyl-2-acylglycerophosphoethanolamine (R06364, EC 2.7.8.1). Catalysed by ethanolaminephosphotransferase: selenoi; choline/ethanolamine phosphotransferase: cept1b.
- sn-Glycerol 3-phosphate <=> Glycerone phosphate. sn-Glycerol 3-phosphate + NAD+ <=> Glycerone phosphate + NADH + H+ (R00842, EC 1.1.1.8). Catalysed by glycerol-3-phosphate dehydrogenase (NAD+): 121946819, 121949806, 121962731.
- sn-Glycerol 3-phosphate <=> Glycerone phosphate. sn-Glycerol 3-phosphate + FAD <=> Glycerone phosphate + FADH2 (R00848, EC 1.1.5.3). Catalysed by glycerol-3-phosphate dehydrogenase: gpd2 (121962686).
- Acylglycerone phosphate <=> O-Alkylglycerone phosphate. Acylglycerone phosphate + Long-chain alcohol <=> O-Alkylglycerone phosphate + Long-chain acid anion (R04311, EC 2.5.1.26). Catalysed by alkyldihydroxyacetonephosphate synthase: agps (121949218).
- 1-Alkyl-2-acetyl-sn-glycerol <=> 2-Acetyl-1-alkyl-sn-glycero-3-phosphocholine. CDP-choline + 1-Alkyl-2-acetyl-sn-glycerol <=> CMP + 2-Acetyl-1-alkyl-sn-glycero-3-phosphocholine (R04321, EC 2.7.8.2). Catalysed by diacylglycerol cholinephosphotransferase: chpt1; choline/ethanolamine phosphotransferase: cept1b.
- 2-Acetyl-1-alkyl-sn-glycero-3-phosphocholine <=> 1-Organyl-2-lyso-sn-glycero-3-phosphocholine. Acetyl-CoA + 1-Organyl-2-lyso-sn-glycero-3-phosphocholine <=> CoA + 2-Acetyl-1-alkyl-sn-glycero-3-phosphocholine (R03437, EC 2.3.1.67). Catalysed by lysophosphatidylcholine acyltransferase / lyso-PAF acetyltransferase: 121945648, lpcat1 (121958043), lpcat2 (121966800); lysophospholipid acyltransferase: lpcat4 (121962369).
- 1-Organyl-2-lyso-sn-glycero-3-phosphocholine <=> 1-Radyl-2-acyl-sn-glycero-3-phosphocholine. Acyl-CoA + 1-Organyl-2-lyso-sn-glycero-3-phosphocholine <=> CoA + 1-Radyl-2-acyl-sn-glycero-3-phosphocholine (R03438, EC 2.3.1.23). Catalysed by lysophosphatidylcholine acyltransferase / lyso-PAF acetyltransferase: 121945648, lpcat1, lpcat2.
- 1-Organyl-2-lyso-sn-glycero-3-phosphocholine <=> 1-Radyl-2-acyl-sn-glycero-3-phosphocholine. 1-Radyl-2-acyl-sn-glycero-3-phosphocholine + H2O <=> 1-Organyl-2-lyso-sn-glycero-3-phosphocholine + Carboxylate (R07387, EC 3.1.1.4). Catalysed by secretory phospholipase A2: 121941534, pla2g12a, proca1, 121944602, pla2g1b, 121944867, pla2g12b, pla2g10, pla2g3, 121959930, 121960226; phospholipase B1, membrane-associated: 121953560, plb1, 121955855; cytosolic phospholipase A2: 121957031, pla2g4ab; calcium-independent phospholipase A2: pla2g6; HRAS-like suppressor 3: plaat1l, 121947982, 121953808.
- 2-Acetyl-1-alkyl-sn-glycero-3-phosphocholine <=> 1-Organyl-2-lyso-sn-glycero-3-phosphocholine. 2-Acetyl-1-alkyl-sn-glycero-3-phosphocholine + H2O <=> 1-Organyl-2-lyso-sn-glycero-3-phosphocholine + Acetate (R04452, EC 3.1.1.47). Catalysed by platelet-activating factor acetylhydrolase: pla2g7 (121955780); platelet-activating factor acetylhydrolase IB subunit alpha: 121952978; platelet-activating factor acetylhydrolase IB subunit beta/gamma: pafah1b3 (121946294), pafah1b2 (121952713), 121965042.
- 1,2-Diacyl-sn-glycerol <=> Phosphatidate. ATP + 1,2-Diacyl-sn-glycerol <=> ADP + Phosphatidate (R02240, EC 2.7.1.107). Catalysed by diacylglycerol kinase (ATP): dgke (121942068), dgkd (121944070), dgkb (121945562), dgkaa (121946892), dgkg (121948893), dgkh (121948990), dgkab (121957507), si:dkey-172j4.3 (121961887), dgkza (121962649).
- N-Acetyl-D-glucosamine 6-phosphate <=> D-Glucosamine 6-phosphate. N-Acetyl-D-glucosamine 6-phosphate + H2O <=> D-Glucosamine 6-phosphate + Acetate (R02059, EC 3.5.1.25). Catalysed by N-acetylglucosamine-6-phosphate deacetylase: amdhd2 (121956369).
- cis-4-Hydroxy-D-proline <=> 1-Pyrroline-4-hydroxy-2-carboxylate. cis-4-Hydroxy-D-proline + Oxygen <=> 1-Pyrroline-4-hydroxy-2-carboxylate + Hydrogen peroxide (R04221, EC 1.4.3.3). Catalysed by D-amino-acid oxidase: 121944554.
- 3-(Methylthio)propanoate <=> 1,2-Dihydroxy-5-(methylthio)pent-1-en-3-one. 1,2-Dihydroxy-5-(methylthio)pent-1-en-3-one + Oxygen <=> 3-(Methylthio)propanoate + Formate + CO (R07363, EC 1.13.11.53). Catalysed by 1,2-dihydroxy-3-keto-5-methylthiopentene dioxygenase: adi1.
- Ethylene oxide <=> Ethylene glycol. Ethylene oxide + H2O <=> Ethylene glycol (R05842, EC 3.3.2.10). Catalysed by soluble epoxide hydrolase / lipid-phosphate phosphatase: ephx2 (121939287).
- Phytic acid <=> 1-Diphosinositol pentakisphosphate. ATP + Phytic acid <=> ADP + 1-Diphosinositol pentakisphosphate (R05799, EC 2.7.4.24). Catalysed by inositol-hexakisphosphate/diphosphoinositol-pentakisphosphate 1-kinase: ppip5k1a (121945798), ppip5k1b (121949783).
- 5-PP-InsP5 <=> 1D-myo-Inositol 1,5-bis(diphosphate) 2,3,4,6-tetrakisphosphate. ATP + 5-PP-InsP5 <=> ADP + 1D-myo-Inositol 1,5-bis(diphosphate) 2,3,4,6-tetrakisphosphate (R08964, EC 2.7.4.24). Catalysed by inositol-hexakisphosphate/diphosphoinositol-pentakisphosphate 1-kinase: ppip5k1a, ppip5k1b.
- Calcidiol <=> Secalciferol. Calcidiol + 2 Reduced adrenal ferredoxin + 2 H+ + Oxygen <=> Secalciferol + 2 Oxidized adrenal ferredoxin + H2O (R09516, EC 1.14.15.16). Catalysed by vitamin D3 24-hydroxylase: cyp24a1 (121959102).
- Calcitriol <=> Calcitetrol. Calcitriol + 2 Reduced adrenal ferredoxin + 2 H+ + Oxygen <=> Calcitetrol + 2 Oxidized adrenal ferredoxin + H2O (R09515, EC 1.14.15.16). Catalysed by vitamin D3 24-hydroxylase: cyp24a1.
- 1-Acylglycerol <=> 1-Acyl-sn-glycerol 3-phosphate. ATP + 1-Acylglycerol <=> ADP + 1-Acyl-sn-glycerol 3-phosphate (R02757, EC 2.7.1.94). Catalysed by acylglycerol kinase: agk (121950035).
- 1-Acylglycerol <=> 1,2-Diacyl-sn-glycerol. Acyl-CoA + 1-Acylglycerol <=> CoA + 1,2-Diacyl-sn-glycerol (R03755, EC 2.3.1.22). Catalysed by 2-acylglycerol O-acyltransferase 2: mogat2 (121952911).
- 1-Acylglycerol <=> 1,2-Diacyl-sn-glycerol. 2,3-Dehydroacyl-CoA + 1-Acylglycerol <=> CoA + 1,2-Diacyl-sn-glycerol (R03756, EC 2.3.1.22). Catalysed by 2-acylglycerol O-acyltransferase 2: mogat2.
- Lactosylceramide <=> Globotriaosylceramide. H2O + Globotriaosylceramide <=> D-Galactose + Lactosylceramide (R05961, EC 3.2.1.22). Catalysed by alpha-galactosidase: gla.
- Globotriaosylceramide <=> Globoside. H2O + Globoside <=> N-Acetyl-D-galactosamine + Globotriaosylceramide (R05963, EC 3.2.1.52). Catalysed by hexosaminidase: hexa, hexb.
- Galactosylgloboside <=> Monosialylgalactosylgloboside. CMP-N-acetylneuraminate + Galactosylgloboside <=> CMP + Monosialylgalactosylgloboside (R05967, EC 2.4.3.2). Catalysed by beta-galactoside alpha-2,3-sialyltransferase (sialyltransferase 4A): 121957934; beta-galactoside alpha-2,3-sialyltransferase (sialyltransferase 4B): st3gal2.
- Monosialylgalactosylgloboside <=> V3(NeuAc)2-Gb5Cer. Monosialylgalactosylgloboside + CMP-N-acetylneuraminate <=> V3(NeuAc)2-Gb5Cer + CMP (R13175, EC 2.4.3.8). Catalysed by alpha-N-acetylneuraminate alpha-2,8-sialyltransferase (sialyltransferase 8A): st8sia1.
- Lactosylceramide <=> iGb3-Cer. UDP-D-galactose + Lactosylceramide <=> UDP + iGb3-Cer (R11320, EC 2.4.1.87). Catalysed by alpha-1,3-galactosyltransferase 2: 121939462.
- GM3 <=> GM2. UDP-N-acetyl-D-galactosamine + GM3 <=> UDP + GM2 (R05939, EC 2.4.1.92). Catalysed by (N-Acetylneuraminyl)-galactosylglucosylceramide N-acetylgalactosaminyltransferase: 121939030, b4galnt1a (121946469), b4galnt1b (121950679).
- GM2 <=> GM1. UDP-D-galactose + GM2 <=> UDP + GM1 (R05941, EC 2.4.1.62). Catalysed by ganglioside galactosyltransferase: b3galt4 (121947253).
- GM1 <=> GD1a. CMP-N-acetylneuraminate + GM1 <=> CMP + GD1a (R05942, EC 2.4.3.2). Catalysed by beta-galactoside alpha-2,3-sialyltransferase (sialyltransferase 4A): 121957934; beta-galactoside alpha-2,3-sialyltransferase (sialyltransferase 4B): st3gal2.
- GD1a <=> GT1a. CMP-N-acetylneuraminate + GD1a <=> CMP + GT1a (R05943, EC 2.4.3.-). Catalysed by alpha-N-acetyl-neuraminate alpha-2,8-sialyltransferase (sialyltransferase 8E): st8sia5.
- GM2 <=> GM1. GM1 + H2O <=> GM2 + D-Galactose (R06010, EC 3.2.1.23). Catalysed by beta-galactosidase: glb1.
- GM3 <=> GM2. GM2 + H2O <=> GM3 + N-Acetyl-D-galactosamine (R06004, EC 3.2.1.52). Catalysed by hexosaminidase: hexa, hexb.
- GD3 <=> GD2. UDP-N-acetyl-D-galactosamine + GD3 <=> UDP + GD2 (R05946, EC 2.4.1.92). Catalysed by (N-Acetylneuraminyl)-galactosylglucosylceramide N-acetylgalactosaminyltransferase: 121939030, b4galnt1a, b4galnt1b.
- GD2 <=> GD1b. UDP-D-galactose + GD2 <=> UDP + GD1b (R05948, EC 2.4.1.62). Catalysed by ganglioside galactosyltransferase: b3galt4.
- GD1b <=> GT1b. CMP-N-acetylneuraminate + GD1b <=> CMP + GT1b (R05949, EC 2.4.3.2). Catalysed by beta-galactoside alpha-2,3-sialyltransferase (sialyltransferase 4A): 121957934; beta-galactoside alpha-2,3-sialyltransferase (sialyltransferase 4B): st3gal2.
- GT1b <=> GQ1b. CMP-N-acetylneuraminate + GT1b <=> CMP + GQ1b (R05950, EC 2.4.99.-). Catalysed by alpha-N-acetyl-neuraminate alpha-2,8-sialyltransferase (sialyltransferase 8E): st8sia5.
- GT3 <=> GT2. UDP-N-acetyl-D-galactosamine + GT3 <=> UDP + GT2 (R05952, EC 2.4.1.92). Catalysed by (N-Acetylneuraminyl)-galactosylglucosylceramide N-acetylgalactosaminyltransferase: 121939030, b4galnt1a, b4galnt1b.
- GT2 <=> GT1c. UDP-D-galactose + GT2 <=> UDP + GT1c (R05953, EC 2.4.1.62). Catalysed by ganglioside galactosyltransferase: b3galt4.
- Choline phosphate <=> Choline. Choline phosphate + H2O <=> Choline + Orthophosphate (R06871, EC 3.1.3.75). Catalysed by phosphoethanolamine/phosphocholine phosphatase: phospho1 (121956975), 121964601.
- Phosphatidylethanolamine <=> Phosphatidate. Phosphatidylethanolamine + H2O <=> Ethanolamine + Phosphatidate (R02051, EC 3.1.4.4). Catalysed by phospholipase D1/2: pld2, pld1a; phospholipase D3/4: pld3, pld7, pld4.
- Phosphatidylethanolamine <=> Phosphatidylserine. Phosphatidylethanolamine + L-Serine <=> Phosphatidylserine + Ethanolamine (R07376, EC 2.7.8.29). Catalysed by phosphatidylserine synthase 2: ptdss2 (121950042).
- CDP-diacylglycerol + Phosphatidylglycerol <=> Cardiolipin. Phosphatidylglycerol + CDP-diacylglycerol <=> Cardiolipin + CMP (R02030, EC 2.7.8.41). Catalysed by cardiolipin synthase (CMP-forming): crls1 (121963939).
- D-Glucose 6-phosphate <=> D-Glucose. ATP + D-Glucose <=> ADP + D-Glucose 6-phosphate (R00299, EC 2.7.1.1, 2.7.1.2). Catalysed by hexokinase: 121942360, hk2, 121952734, 121953002, hk1; glucokinase: gck.
- D-Glucose 6-phosphate <=> D-Glucose. D-Glucose 6-phosphate + H2O <=> D-Glucose + Orthophosphate (R00303, EC 3.1.3.9). Catalysed by glucose-6-phosphatase: 121949431, 121957029, g6pc1a.1, g6pc3, g6pc1a.2.
- D-Glucose 6-phosphate <=> D-Fructose 6-phosphate (R00771, EC 5.3.1.9). Catalysed by glucose-6-phosphate isomerase: gpib, gpia.
- D-Glucose 6-phosphate <=> 1D-myo-Inositol 3-phosphate (R07324, EC 5.5.1.4). Catalysed by myo-inositol-1-phosphate synthase: 121954128.
- D-Ornithine <=> 5-Amino-2-oxopentanoic acid. D-Ornithine + H2O + Oxygen <=> 5-Amino-2-oxopentanoic acid + Ammonia + Hydrogen peroxide (R02457, EC 1.4.3.3). Catalysed by D-amino-acid oxidase: 121944554.
- Lactosylceramide <=> Glucosylceramide. Lactosylceramide + H2O <=> Glucosylceramide + D-Galactose (R03355, EC 3.2.1.23). Catalysed by beta-galactosidase: glb1.
- Lactosylceramide <=> GA2. UDP-N-acetyl-D-galactosamine + Lactosylceramide <=> UDP + GA2 (R05938, EC 2.4.1.92). Catalysed by (N-Acetylneuraminyl)-galactosylglucosylceramide N-acetylgalactosaminyltransferase: 121939030, b4galnt1a, b4galnt1b.
- GA2 <=> Asialo-GM1. UDP-D-galactose + GA2 <=> UDP + Asialo-GM1 (R05956, EC 2.4.1.62). Catalysed by ganglioside galactosyltransferase: b3galt4.
- Asialo-GM1 <=> GM1b. CMP-N-acetylneuraminate + Asialo-GM1 <=> CMP + GM1b (R05957, EC 2.4.3.2). Catalysed by beta-galactoside alpha-2,3-sialyltransferase (sialyltransferase 4A): 121957934; beta-galactoside alpha-2,3-sialyltransferase (sialyltransferase 4B): st3gal2.
- GM1b <=> GD1c. CMP-N-acetylneuraminate + GM1b <=> CMP + GD1c (R05958). Catalysed by alpha-N-acetyl-neuraminate alpha-2,8-sialyltransferase (sialyltransferase 8E): st8sia5.
- Lactosylceramide <=> Lactosylceramide sulfate. 3'-Phosphoadenylyl sulfate + Lactosylceramide <=> Adenosine 3',5'-bisphosphate + Lactosylceramide sulfate (R12960, EC 2.8.2.11). Catalysed by galactosylceramide sulfotransferase: 121941677, gal3st1a, gal3st1b, 121963382.
- Lactosylceramide sulfate <=> Gangliotriaosylceramide-II3 sulfate. UDP-N-acetyl-D-galactosamine + Lactosylceramide sulfate <=> UDP + Gangliotriaosylceramide-II3 sulfate (R12962, EC 2.4.1.92). Catalysed by (N-Acetylneuraminyl)-galactosylglucosylceramide N-acetylgalactosaminyltransferase: 121939030, b4galnt1a, b4galnt1b.
- Lactosylceramide sulfate <=> Gangliotriaosylceramide-II3 sulfate. Gangliotriaosylceramide-II3 sulfate + H2O <=> Lactosylceramide sulfate + N-Acetyl-D-galactosamine (R12963, EC 3.2.1.52). Catalysed by hexosaminidase: hexa, hexb.
- Lactosylceramide <=> Lactosylceramide sulfate. Lactosylceramide sulfate + H2O <=> Lactosylceramide + Sulfate (R12961, EC 3.1.6.8). Catalysed by arylsulfatase A: arsa.
- Glutathione <=> Cys-Gly. Glutathione + H2O <=> Cys-Gly + L-Glutamate (R00494, EC 3.4.19.13). Catalysed by gamma-glutamyltranspeptidase / glutathione hydrolase: 121938909, ggt7 (121947342), 121953615; gamma-glutamyltranspeptidase / glutathione hydrolase / leukotriene-C4 hydrolase: ggt5a (121944438), ggt1a (121944628), ggt1b (121959821), ggt5b (121960003).
- Cys-Gly <=> Glycine + L-Cysteine. Cys-Gly + H2O <=> L-Cysteine + Glycine (R00899, EC 3.4.11.1, 3.4.11.2). Catalysed by leucyl aminopeptidase: zgc:152830 (121944802); aminopeptidase N: 121941169, 121950388, anpeplb (121950670); cytosol aminopeptidase: lap3 (121942238).
- Glutathione <=> (5-L-Glutamyl)-L-amino acid. Glutathione + L-Amino acid <=> Cys-Gly + (5-L-Glutamyl)-L-amino acid (R01262, EC 2.3.2.2). Catalysed by gamma-glutamyltranspeptidase / glutathione hydrolase: 121938909, ggt7, 121953615; gamma-glutamyltranspeptidase / glutathione hydrolase / leukotriene-C4 hydrolase: ggt5a, ggt1a, ggt1b, ggt5b.
- (5-L-Glutamyl)-L-amino acid <=> 5-Oxoproline. (5-L-Glutamyl)-L-amino acid <=> 5-Oxoproline + L-Amino acid (R03749, EC 4.3.2.9). Catalysed by gamma-glutamylcyclotransferase: ggctb, 121965390.
- Glutathione <=> R-S-Glutathione. RX + Glutathione <=> Halide + R-S-Glutathione (R03522, EC 2.5.1.18). Catalysed by glutathione S-transferase: gstt1b (121942002), gstt1a (121944958), mgst2 (121948539), mgst3a (121951487), mgst3b (121953679), 121954312, 121954409, 121954785, 121957839, 121958101, 121961731, 121963944; glutathione S-transferase kappa 1: 121966159; glutathione transferase: lancl1 (121963009).
- R-S-Glutathione <=> R-S-Cysteinylglycine. R-S-Glutathione + H2O <=> R-S-Cysteinylglycine + L-Glutamate (R03916, EC 2.3.2.2). Catalysed by gamma-glutamyltranspeptidase / glutathione hydrolase: 121938909, ggt7, 121953615; gamma-glutamyltranspeptidase / glutathione hydrolase / leukotriene-C4 hydrolase: ggt5a, ggt1a, ggt1b, ggt5b.
- R-S-Cysteinylglycine <=> S-Substituted L-cysteine. R-S-Cysteinylglycine + H2O <=> S-Substituted L-cysteine + Glycine (R04951, EC 3.4.11.1, 3.4.11.2). Catalysed by leucyl aminopeptidase: zgc:152830; aminopeptidase N: 121941169, 121950388, anpeplb; cytosol aminopeptidase: lap3.
- S-Substituted L-cysteine <=> S-Substituted N-acetyl-L-cysteine. Acetyl-CoA + S-Substituted L-cysteine <=> CoA + S-Substituted N-acetyl-L-cysteine (R04950, EC 2.3.1.80). Catalysed by N-acetyltransferase 8: 121946499, 121955196.
- Glutathione disulfide <=> Glutathione. 2 Glutathione + NADP+ <=> Glutathione disulfide + NADPH + H+ (R00115, EC 1.8.1.7). Catalysed by glutathione reductase (NADPH): gsr (121948564).
- Glutathione <=> 5-Oxoproline + Cys-Gly. Glutathione <=> Cys-Gly + 5-Oxoproline (R11861, EC 4.3.2.7). Catalysed by glutathione-specific gamma-glutamylcyclotransferase: 121953840, chac1 (121955805), chac2 (121958756).
- Glutathione disulfide <=> Glutathione. Hydrogen peroxide + 2 Glutathione <=> Glutathione disulfide + 2 H2O (R00274, EC 1.11.1.9). Catalysed by glutathione peroxidase: gpx7 (121941266), gpx8 (121944537), gpx3 (121948460), gpx1a (121949407), gpx2 (121953927), gpx1b (121956115), gpx9 (121959299).
- Glutathione disulfide <=> Glutathione. Insulin + 2 Glutathione <=> Reduced insulin + Glutathione disulfide (R02824, EC 1.8.4.2). Catalysed by protein-disulfide reductase (glutathione): txndc12 (121950999).
- Glutathione disulfide <=> Glutathione. Lipid hydroperoxide + 2 Glutathione <=> Lipid + Glutathione disulfide + 2 H2O (R03167, EC 1.11.1.12). Catalysed by phospholipid-hydroperoxide glutathione peroxidase: gpx4a (121939387), 121951193.
- Glutathione disulfide <=> Glutathione. Protein dithiol + Glutathione disulfide <=> Protein disulfide + 2 Glutathione (R03915, EC 1.8.4.2). Catalysed by protein-disulfide reductase (glutathione): txndc12.
- Glutathione disulfide <=> Glutathione. 2 Glutathione + ROOH <=> Glutathione disulfide + H2O + ROH (R12578, EC 1.11.1.27). Catalysed by peroxiredoxin 6: 121965213.
- Lc4Cer <=> 3'-isoLM1. CMP-N-acetylneuraminate + Lc4Cer <=> CMP + 3'-isoLM1 (R06153, EC 2.4.3.6). Catalysed by N-acetyllactosaminide alpha-2,3-sialyltransferase (sialyltransferase 6): st3gal3b (121950992); beta-galactoside alpha-2,3-sialyltransferase (sialyltransferase 4C): st3gal4 (121943764).
- Paragloboside <=> nLc5Cer. UDP-N-acetyl-D-glucosamine + Paragloboside <=> UDP + nLc5Cer (R05975, EC 2.4.1.149). Catalysed by N-acetyllactosaminide beta-1,3-N-acetylglucosaminyltransferase: b3gnt2b (121954420).
- nLc5Cer <=> nLc6Cer. UDP-D-galactose + nLc5Cer <=> UDP + nLc6Cer (R06033, EC 2.4.1.-). Catalysed by beta-1,4-galactosyltransferase 1: b4galt1l, 121960985, 121960986; beta-1,4-galactosyltransferase 3: si:dkey-199f5.8, b4galt3; beta-1,4-galactosyltransferase 4: b4galt4.
- IV2Fuc-nLc4Cer <=> III3,IV2Fuc-nLc4Cer. GDP-L-fucose + IV2Fuc-nLc4Cer <=> GDP + III3,IV2Fuc-nLc4Cer (R06095, EC 2.4.1.152, 2.4.1.-). Catalysed by 4-galactosyl-N-acetylglucosaminide 3-alpha-L-fucosyltransferase: fut9a (121953153); galactoside alpha-1,3-fucosyltransferase 4: 121943735.
- Paragloboside <=> III3Fuc-nLc4Cer. GDP-L-fucose + Paragloboside <=> GDP + III3Fuc-nLc4Cer (R06025, EC 2.4.1.152, 2.4.1.-). Catalysed by 4-galactosyl-N-acetylglucosaminide 3-alpha-L-fucosyltransferase: fut9a; galactoside alpha-1,3-fucosyltransferase 4: 121943735.
- L-Fucose <=> L-Fucono-1,5-lactone. L-Fucose + NAD+ <=> L-Fucono-1,5-lactone + NADH + H+ (R08926, EC 1.1.1.122). Catalysed by D-threo-aldose 1-dehydrogenase: hsd17b14.
- Dolichyl diphosphate <=> Dolichyl phosphate. Dolichyl diphosphate + H2O <=> Dolichyl phosphate + Orthophosphate (R01004, EC 3.6.1.43). Catalysed by dolichyldiphosphatase: dolpp1 (121959813).
- Peptide <=> L-Proline. Peptide + H2O <=> L-Proline + Peptide (R00135, EC 3.4.11.5). Catalysed by cytosol aminopeptidase: lap3.
- Pyridoxal <=> Pyridoxal phosphate. Pyridoxal phosphate + H2O <=> Pyridoxal + Orthophosphate (R00173, EC 3.1.3.74). Catalysed by pyridoxal phosphatase: pdxp; pyridoxal phosphate phosphatase PHOSPHO2: phospho2.
- P1,P3-Bis(5'-adenosyl) triphosphate <=> ADP. P1,P3-Bis(5'-adenosyl) triphosphate + H2O <=> ADP + AMP (R00187, EC 3.6.1.29). Catalysed by bis(5'-adenosyl)-triphosphatase: fhit (121952262); ectonucleotide pyrophosphatase/phosphodiesterase family member 4: enpp4 (121962640).
- L-Asparagine <=> L-Aspartate. L-Asparagine + H2O <=> L-Aspartate + Ammonia (R00485, EC 3.5.1.1). Catalysed by L-asparaginase / beta-aspartyl-peptidase: asrgl1 (121954369), si:dkey-103j14.5 (121955042).
- L-Asparagine <=> L-Aspartate. ATP + L-Aspartate + L-Glutamine + H2O <=> AMP + Diphosphate + L-Asparagine + L-Glutamate (R00578, EC 6.3.5.4). Catalysed by asparagine synthase (glutamine-hydrolysing): asns (121957804), 121963499.
- ITP <=> IDP. ITP + H2O <=> IDP + Orthophosphate (R00719, EC 3.6.1.5). Catalysed by apyrase: entpd3, entpd1.
- IDP <=> IMP. IDP + H2O <=> IMP + Orthophosphate (R00961, EC 3.6.1.5, 3.6.1.6, 3.6.1.64). Catalysed by apyrase: entpd3, entpd1; ectonucleoside triphosphate diphosphohydrolase 5/6: entpd5a, entpd5b; soluble calcium-activated nucleotidase 1: cant1b, cant1a; ectonucleoside triphosphate diphosphohydrolase 4: entpd4; U8 snoRNA-decapping enzyme: zgc:103759 (121946612).
- ITP <=> IMP. ITP + H2O <=> IMP + Diphosphate (R00720, EC 3.6.1.66). Catalysed by XTP/dITP diphosphohydrolase: itpa.
- ITP <=> IDP. ATP + IDP <=> ADP + ITP (R00722, EC 2.7.4.6). Catalysed by nucleoside-diphosphate kinase: nme4; adenylate/nucleoside-diphosphate kinase: ak9.
- Ethanol <=> Acetaldehyde. Ethanol + NADP+ <=> Acetaldehyde + NADPH + H+ (R00746, EC 1.1.1.2). Catalysed by alcohol dehydrogenase (NADP+): akr1a1b, akr1a1a.
- Ethanol <=> Acetaldehyde. Ethanol + NAD+ <=> Acetaldehyde + NADH + H+ (R00754, EC 1.1.1.1). Catalysed by S-(hydroxymethyl)glutathione dehydrogenase / alcohol dehydrogenase: 121947984, 121948215, 121953396, 121953486, 121953487, 121953506, 121953632, 121953643, 121953889.
- D-Sorbitol <=> D-Fructose. D-Sorbitol + NAD+ <=> D-Fructose + NADH + H+ (R00875, EC 1.1.1.14). Catalysed by L-iditol 2-dehydrogenase: sord.
- P1,P4-Bis(5'-uridyl) tetraphosphate <=> UTP. P1,P4-Bis(5'-uridyl) tetraphosphate + H2O <=> UTP + UMP (R00969, EC 3.6.1.17). Catalysed by bis(5'-nucleosidyl)-tetraphosphatase: nudt2.
- Dolichyl phosphate D-mannose <=> GDP-mannose + Dolichyl phosphate. GDP-mannose + Dolichyl phosphate <=> GDP + Dolichyl phosphate D-mannose (R01009, EC 2.4.1.83). Catalysed by dolichol-phosphate mannosyltransferase: dpm1 (121947460); dolichol phosphate-mannose biosynthesis regulatory protein: dpm2; dolichol-phosphate mannosyltransferase subunit 3: dpm3 (121957855).
- D-Ribose <=> D-Ribose 5-phosphate. ATP + D-Ribose <=> ADP + D-Ribose 5-phosphate (R01051, EC 2.7.1.15). Catalysed by ribokinase: rbks (121953372).
- ADP-ribose <=> D-Ribose 5-phosphate. ADP-ribose + H2O <=> AMP + D-Ribose 5-phosphate (R01054, EC 3.6.1.13, 3.6.1.53). Catalysed by manganese-dependent ADP-ribose/CDP-alcohol diphosphatase: adprm (121958470); ADP-ribose diphosphatase / 8-oxo-dGDP phosphatase / ADP-D-ribose pyrophosphorylase: nudt5 (121961712); ADP-ribose diphosphatase: nudt9 (121957170).
- Histamine <=> L-Histidine. L-Histidine <=> Histamine + CO2 (R01167, EC 4.1.1.22). Catalysed by histidine decarboxylase: hdc (121945095).
- P1,P4-Bis(5'-guanosyl) tetraphosphate <=> GTP. P1,P4-Bis(5'-guanosyl) tetraphosphate + H2O <=> GTP + GMP (R01232, EC 3.6.1.17). Catalysed by bis(5'-nucleosidyl)-tetraphosphatase: nudt2.
- 2-Oxosuccinamate <=> Oxaloacetate. 2-Oxosuccinamate + H2O <=> Oxaloacetate + Ammonia (R00348, EC 3.5.1.3). Catalysed by omega-amidase: 121938008, nit2.
- Acyl-[acyl-carrier protein] <=> trans-2,3-Dehydroacyl-[acyl-carrier protein]. Acyl-[acyl-carrier protein] + NADP+ <=> trans-2,3-Dehydroacyl-[acyl-carrier protein] + NADPH + H+ (R01404, EC 1.3.1.-). Catalysed by fatty acid synthase, animal type: fasn; mitochondrial enoyl-[acyl-carrier protein] reductase / trans-2-enoyl-CoA reductase: mecr.
- D-Xylose <=> D-Xylonolactone. D-Xylose + NADP+ <=> D-Xylonolactone + NADPH + H+ (R01430, EC 1.1.1.179). Catalysed by dihydrodiol dehydrogenase / D-xylose 1-dehydrogenase (NADP): dhdh.2 (121944994), dhdh.1 (121945624), 121949449.
- D-Xylose <=> D-Xylulose (R01432, EC 5.3.1.5). Catalysed by xylose isomerase: 121946033.
- Cob(I)alamin <=> Cobamide coenzyme. ATP + Cob(I)alamin <=> Triphosphate + Cobamide coenzyme (R01492, EC 2.5.1.17). Catalysed by cob(I)alamin adenosyltransferase: mmab.
- Deoxycytidine <=> dCMP. dCMP + H2O <=> Deoxycytidine + Orthophosphate (R01664, EC 3.1.3.5, 3.1.3.89). Catalysed by 5'-nucleotidase: nt5c2b, 121950439, 121953267, nt5c2a, nt5c1bb, nt5c1aa, nt5m, nt5c2l1; 5'-deoxynucleotidase: hddc2.
- Deoxycytidine <=> dCMP. ATP + Deoxycytidine <=> ADP + dCMP (R01666, EC 2.7.1.74). Catalysed by deoxycitidine/deoxyadenosine/deoxyguanosine kinase: zgc:110540, dck.
- (R)-S-Lactoylglutathione <=> (R)-Lactate. (R)-S-Lactoylglutathione + H2O <=> Glutathione + (R)-Lactate (R01736, EC 3.1.2.6). Catalysed by hydroxyacylglutathione hydrolase: 121957192.
- Sedoheptulose <=> Sedoheptulose 7-phosphate. ATP + Sedoheptulose <=> ADP + Sedoheptulose 7-phosphate (R01844, EC 2.7.1.14). Catalysed by sedoheptulokinase: shpk (121938497).
- D-Glucosamine <=> D-Glucosamine 6-phosphate. ATP + D-Glucosamine <=> ADP + D-Glucosamine 6-phosphate (R01961, EC 2.7.1.1). Catalysed by hexokinase: 121942360, hk2, 121952734, 121953002, hk1.
- Histamine <=> Imidazole-4-acetaldehyde. Histamine + Oxygen + H2O <=> Imidazole-4-acetaldehyde + Ammonia + Hydrogen peroxide (R02150, EC 1.4.3.22). Catalysed by diamine oxidase: aoc1.
- Imidazole-4-acetaldehyde <=> Imidazole-4-acetate. Imidazole-4-acetaldehyde + NAD+ + H2O <=> Imidazole-4-acetate + NADH + H+ (R04065, EC 1.2.1.3). Catalysed by aldehyde dehydrogenase (NAD+): aldh3a2a, 121943398, 121945102, aldh3a2b; aldehyde dehydrogenase family 9 member A1: 121941337, aldh9a1b; aldehyde dehydrogenase family 7 member A1: aldh7a1.
- Histamine <=> N-Methylhistamine. S-Adenosyl-L-methionine + Histamine <=> S-Adenosyl-L-homocysteine + N-Methylhistamine (R02155, EC 2.1.1.8). Catalysed by histamine N-methyltransferase: hnmt (121949368), 121949542.
- N-Methylhistamine <=> Methylimidazole acetaldehyde. N-Methylhistamine + H2O + Oxygen <=> Methylimidazole acetaldehyde + Ammonia + Hydrogen peroxide (R04674, EC 1.4.3.22, 1.4.3.4). Catalysed by monoamine oxidase: si:ch211-127i16.2; diamine oxidase: aoc1.
- Methylimidazole acetaldehyde <=> Methylimidazoleacetic acid. Methylimidazole acetaldehyde + NAD+ + H2O <=> Methylimidazoleacetic acid + NADH + H+ (R04996, EC 1.2.1.5). Catalysed by aldehyde dehydrogenase (NAD(P)+): aldh3b4, aldh3b1.
- 5alpha-Pregnane-3,20-dione <=> Progesterone. 5alpha-Pregnane-3,20-dione + NADP+ <=> Progesterone + NADPH + H+ (R02208, EC 1.3.1.22). Catalysed by 3-oxo-5-alpha-steroid 4-dehydrogenase 1: srd5a1; 3-oxo-5-alpha-steroid 4-dehydrogenase 2: 121939878; 3-oxo-5-alpha-steroid 4-dehydrogenase 3 / polyprenol reductase: srd5a3, 121966138.
- Prostaglandin H2 <=> Prostaglandin G2. Prostaglandin H2 + Acceptor + H2O <=> Prostaglandin G2 + Reduced acceptor (R00073, EC 1.14.99.1). Catalysed by prostaglandin-endoperoxide synthase 1: ptgs1 (121944804), 121959668; prostaglandin-endoperoxide synthase 2: ptgs2b (121965412).
- Prostaglandin G2 <=> Arachidonate. Arachidonate + 2 Oxygen <=> Prostaglandin G2 (R01590, EC 1.14.99.1). Catalysed by prostaglandin-endoperoxide synthase 1: ptgs1, 121959668; prostaglandin-endoperoxide synthase 2: ptgs2b.
- Arachidonate <=> Phosphatidylcholine. Phosphatidylcholine + H2O <=> 1-Acyl-sn-glycero-3-phosphocholine + Arachidonate (R01317, EC 3.1.1.4). Catalysed by secretory phospholipase A2: 121941534, pla2g12a, proca1, 121944602, pla2g1b, 121944867, pla2g12b, pla2g10, pla2g3, 121959930, 121960226; phospholipase B1, membrane-associated: 121953560, plb1, 121955855; cytosolic phospholipase A2: 121957031, pla2g4ab; calcium-independent phospholipase A2: pla2g6; HRAS-like suppressor 3: plaat1l, 121947982, 121953808.
- Arachidonate <=> 12(S)-HPETE. Arachidonate + Oxygen <=> 12(S)-HPETE (R01596, EC 1.13.11.31). Catalysed by arachidonate 12-lipoxygenase: alox12 (121962177).
- 14,15-EET <=> 14,15-DHET. 14,15-EET + H2O <=> 14,15-DHET (R07108, EC 3.3.2.10). Catalysed by soluble epoxide hydrolase / lipid-phosphate phosphatase: ephx2.

Name of this pathway: Metabolic pathways - Plectropomus leopardus (leopard coralgrouper)
KEGG pathway plep01100
